1311573.5 (emmamglass/PATHGENN): Vitamin B6 metabolism
Organism: Helicobacter pylori UM032
4 reactions and 4 genes.
The model file names no subsystems; reactions are grouped by the subsystem or pathway that their identifiers have in BiGG, VMH, KEGG or MetaCyc, so a group may be only a fragment of its pathway.
Identifiers like rhj:HZY79_12550 are KEGG genes, often of other species, which seem to stand in for this genome's matching genes.

reaction | equation | compartment | EC | gene rule | PMID
NAD-dependent threonine 4-phosphate dehydrogenase | NAD + 4-(Phosphonooxy)-threonine <-> 2-Amino-3-oxo-4-phosphonooxybutyrate + NADH + H+ | cytosol | 1.1.1.262 | rhj:HZY79_12550 or hpy:HP1583 | -
rxn05116 | H+ + 2-Amino-3-oxo-4-phosphonooxybutyrate -> 3-Amino-2-oxopropyl phosphate + CO2 | cytosol | - | rhj:HZY79_12550 or hpy:HP1583 | -
pyridoxine 5'-phosphate synthase | 3-Amino-2-oxopropyl phosphate + 1-deoxy-D-xylulose5-phosphate -> Pyridoxine phosphate + 2 H2O + Phosphate + H+ | cytosol | 2.6.99.2 | hpyr:K747_08470 | -
O-Phospho-4-hydroxy-L-threonine phospho-lyase (adding water) | H2O + 4-(Phosphonooxy)-threonine -> 4-Hydroxy-L-threonine + Phosphate | cytosol | 4.2.3.1 | hpyr:K747_12405 | -

Genes: rhj:HZY79_12550, hpy:HP1583, hpyr:K747_08470, hpyr:K747_12405